Glycolysis / Gluconeogenesis in Staphylococcus haemolyticus
Subsystem of 1283.980 (emmamglass/PATHGENN), a genome-scale metabolic model of Staphylococcus haemolyticus. It holds 31 reactions and 55 genes.
The model file names no subsystems; reactions are grouped by the subsystem or pathway that their identifiers have in BiGG, VMH, KEGG or MetaCyc, so a group may be only a fragment of its pathway.
Identifiers like upi:EJG51_007175 are KEGG genes, often of other species, which seem to stand in for this genome's matching genes.

1. ATP:alpha-D-glucose 6-phosphotransferase, EC 2.7.1.1, 2.7.1.2
   ALPHA-D-GLUCOSE + ATP <-> 6-O-phosphonato-alpha-D-glucopyranose + ADP + H+  (cytosol)
   Genes: upi:EJG51_007175 or bgd:bgla_1g08700 or bce:BC0441 or sha:SH1369

2. RXN-6182, EC 5.3.1.9
   6-O-phosphonato-alpha-D-glucopyranose <-> 6-O-phosphonato-beta-D-fructofuranose  (cytosol)
   Genes: sha:SH1988 or eio:H9L01_02140

3. 6-phosphofructokinase, EC 2.7.1.11
   6-O-phosphonato-beta-D-fructofuranose + ATP <-> 1,6-di-O-phosphonato-beta-D-fructofuranose + ADP + H+  (cytosol)
   Genes: shh:ShL2_01111

4. 1,6-Diphosphofructose aldolase, EC 4.1.2.13
   1,6-di-O-phosphonato-beta-D-fructofuranose <-> Glycerone-phosphate + Glyceraldehyde3-phosphate  (cytosol)
   Genes: sha:SH0910 or sha:SH0450

5. Triosephosphate Isomerase, EC 5.3.1.1
   Glyceraldehyde3-phosphate <-> Glycerone-phosphate  (cytosol)
   Genes: sha:SH2111

6. 3-phosphoglyceraldehyde dehydrogenase, EC 1.2.1.12, 1.2.1.59
   NAD + Phosphate + Glyceraldehyde3-phosphate <-> 1,3-Bisphospho-D-glycerate + NADH + H+  (cytosol)
   Genes: sha:SH1238 or shh:ShL2_01966

7. 3-PGK, EC 2.7.2.3
   ATP + 3-Phosphoglycerate <-> ADP + 1,3-Bisphospho-D-glycerate  (cytosol)
   Genes: shh:ShL2_01965

8. D-fructose 1,6-diphosphatase, EC 3.1.3.11
   H2O + 1,6-di-O-phosphonato-beta-D-fructofuranose <-> Phosphate + 6-O-phosphonato-beta-D-fructofuranose  (cytosol)
   Genes: sha:SH0559

9. Protein-N(pai)-phosphohistidine:sugar N(pai)-phosphotransferase, EC 2.7.1.69
   Protein N-pros-phosphohistidine + ALPHA-D-GLUCOSE <-> Protein histidine + 6-O-phosphonato-alpha-D-glucopyranose  (cytosol)
   Genes: shh:ShL2_00417 or shh:ShL2_01368 or sha:SH0358

10. Protein-N(pai)-phosphohistidine:sugar N(pai)-phosphotransferase, EC 2.7.1.69
   Salicin + Protein N-pros-phosphohistidine <-> Salicin-6P + Protein histidine  (cytosol)
   Genes: shh:ShL2_01368

11. Salicin 6-phosphate glucohydrolase, EC 3.2.1.86
   Salicin-6P + H2O <-> Saligenin + beta-D-Glucose 6-phosphate  (cytosol)
   Genes: shh:ShL2_00350

12. Glucokinase, EC 2.7.1.1, 2.7.1.2
   beta-D-Glucose + ATP <-> beta-D-Glucose 6-phosphate + ADP + H+  (cytosol)
   Genes: upi:EJG51_007175 or bgd:bgla_1g08700 or bce:BC0441 or sha:SH1369

13. Glucose-6-Phosphate Isomerase, EC 5.1.3.15, 5.3.1.9
   D-glucose-6-phosphate <-> beta-D-Glucose 6-phosphate  (cytosol)
   Genes: sha:SH1988 or eio:H9L01_02140

14. Glucose-6-Phosphate Isomerase, EC 5.3.1.9
   beta-D-Glucose 6-phosphate <-> D-fructose-6-phosphate  (cytosol)
   Genes: sha:SH1988 or eio:H9L01_02140

15. Arbutin 6-phosphate glucohydrolase, EC 3.2.1.86
   Arbutin-6P + H2O <-> Quinol + beta-D-Glucose 6-phosphate  (cytosol)
   Genes: shh:ShL2_00350

16. Protein-N(pai)-phosphohistidine:sugar N(pai)-phosphotransferase, EC 2.7.1.69
   Ursin + Protein N-pros-phosphohistidine <-> Arbutin-6P + Protein histidine  (cytosol)
   Genes: shh:ShL2_01368

17. (S)-Lactate:NAD+ oxidoreductase, EC 1.1.1.27
   L-Lactate + NAD <-> NADH + Pyruvate + H+  (cytosol)
   Genes: shh:ShL2_00421

18. pyruvate dehydrogenase E1 component alpha subunit, EC 1.2.4.1, 2.2.1.6, 4.1.1.1
   TPP + Pyruvate + H+ -> CO2 + 2-Hydroxyethyl-ThPP  (cytosol)
   Genes: fpf:DCC35_08600 or sha:SH1859 or sha:SH0979 or sha:SH0461 or sha:SH0978 or sha:SH1858 or ppd:Ppro_1027

19. 2-(alpha-Hydroxyethyl)thiamine diphosphate:lipoamide, EC 1.2.4.1
   Lipoamide + 2-Hydroxyethyl-ThPP <-> TPP + S-Acetyldihydrolipoamide  (cytosol)
   Genes: fpf:DCC35_08600 or sha:SH1859 or sha:SH1858 or ppd:Ppro_1027

20. DIHYDLIPACETRANS-RXN, EC 2.3.1.12
   Acetyl-CoA + Dihydrolipoamide <-> CoA + S-Acetyldihydrolipoamide  (cytosol)
   Genes: sha:SH1857 or shh:ShL2_00149

21. pyruvate synthase, EC 1.2.7.-, 1.2.7.1
   CoA + Pyruvate + 2 Oxidizedferredoxin <-> CO2 + Acetyl-CoA + H+ + 2 Reducedferredoxin  (cytosol)
   Genes: shh:ShL2_01554 or sha:SH1623

22. ATP:pyruvate 2-O-phosphotransferase, EC 2.7.1.40
   ADP + Phosphoenolpyruvate + H+ <-> ATP + Pyruvate  (cytosol)
   Genes: sha:SH1227

23. ATP:oxaloacetate carboxy-lyase (transphosphorylating), EC 4.1.1.49
   ATP + Oxaloacetate <-> Phosphoenolpyruvate + ADP + CO2  (cytosol)
   Genes: shh:ShL2_01022

24. 14-3-2-protein, EC 4.2.1.11
   2-Phospho-D-glycerate <-> H2O + Phosphoenolpyruvate  (cytosol)
   Genes: sha:SH2109

25. 2-Phospho-D-glycerate 2,3-phosphomutase, EC 5.4.2.1, 5.4.2.11, 5.4.2.12
   3-Phosphoglycerate <-> 2-Phospho-D-glycerate  (cytosol)
   Genes: shh:ShL2_01963 or seqi:A6J79_07920 or shh:ShL2_02370 or sha:SH0636

26. Enzyme N6-(Dihydrolipoyl)Lysine:Nad+ Oxidoreductase; Dihydrolipoyl Dehydrogenase, EC 1.8.1.4
   Dihydrolipoamide-E + NAD <-> Enzyme N6-(lipoyl)lysine + NADH + H+  (cytosol)
   Genes: sha:SH1856 or shh:ShL2_00146 or sha:SH1397 or sha:SH0227

27. ALCOHOL-DEHYDROG-RXN, EC 1.1.1.1, 1.1.1.71
   Ethanol + NAD <-> NADH + H+ + Acetaldehyde  (cytosol)
   Genes: sha:SH0373 or efa:EF0111 or std:SPPN_10495 or reh:H16_B1699

28. Aldehyde Dehydrogenase, Putative (Aldh), EC 1.2.1.3, 1.2.1.5
   H2O + NAD + Acetaldehyde <-> NADH + Acetate + 2 H+  (cytosol)
   Genes: sha:SH1033 or sha:SH0547 or sha:SH0913 or shh:ShL2_02157

29. Acetyl-Coa Synthetase, EC 6.2.1.1
   ATP + CoA + Acetate -> PPi + AMP + Acetyl-CoA + H+  (cytosol)
   Genes: sha:SH0436 or shh:ShL2_01077 or lok:Loa_02491

30. Aldose 1-epimerase, EC 5.1.3.3
   D-Glucose <-> beta-D-Glucose  (cytosol)
   Genes: sha:SH0718

31. Phosphoglucomutase, EC 5.4.2.2, 5.4.2.5
   Glucose-1-phosphate <-> D-glucose-6-phosphate  (cytosol)
   Genes: sha:SH0301 or salx:SALLE_v1c03860